Reactions with no subsystem in Escherichia coli (genome 562.60446) (part 1 of 4)
Subsystem of BiGGr 562_60446, a genome-scale metabolic model of Escherichia coli (genome 562.60446). It holds 580 reactions and 261 genes.

- ADP alpha-D-glucoside(2-) -> ADP(3-) + Glycogen + hydron in the cytosol. Glycogen synthase (ADPGlc), encoded by IAJMOOJM_03089.
- Glycogen + phosphate -> D-glucopyranose 1-phosphate(2-) in the cytosol. Glycogen phosphorylase, encoded by IAJMOOJM_03090 or IAJMOOJM_03111.
- Maltoheptaose + phosphate <-> D-glucopyranose 1-phosphate(2-) + Maltohexaose in the cytosol. Maltodextrin phosphorylase (maltoheptaose), encoded by IAJMOOJM_03111.
- Maltohexaose + phosphate <-> D-glucopyranose 1-phosphate(2-) + Maltopentaose in the cytosol. Maltodextrin phosphorylase (maltohexaose), encoded by IAJMOOJM_03111.
- H2O + Maltopentaose -> D-glucopyranose + Maltotetraose in the cytosol. Maltodextrin glucosidase (maltopentaose), encoded by IAJMOOJM_01698.
- H2O + Maltotetraose -> D-glucopyranose + Maltotriose in the cytosol. Maltodextrin glucosidase (maltotetraose), encoded by IAJMOOJM_01698.
- H2O + Maltotriose -> D-glucopyranose + maltose in the cytosol. Maltodextrin glucosidase (maltotriose), encoded by IAJMOOJM_01698.
- maltose + Maltopentaose -> D-glucopyranose + Maltohexaose in the cytosol. Amylomaltase (maltopentaose), encoded by IAJMOOJM_03112.
- H2O + Maltohexaose -> D-glucopyranose + Maltopentaose in the cytosol. Maltodextrin glucosidase (maltohexaose), encoded by IAJMOOJM_01698.
- Maltopentaose + phosphate <-> D-glucopyranose 1-phosphate(2-) + Maltotetraose in the cytosol. Maltodextrin phosphorylase (maltopentaose), encoded by IAJMOOJM_03111.
- maltose + Maltotetraose -> D-glucopyranose + Maltopentaose in the cytosol. Amylomaltase (maltotetraose), encoded by IAJMOOJM_03112.
- maltose + Maltohexaose -> D-glucopyranose + Maltoheptaose in the cytosol. Amylomaltase (maltohexaose), encoded by IAJMOOJM_03112.
- H2O + Maltoheptaose -> D-glucopyranose + Maltohexaose in the cytosol. Maltodextrin glucosidase (maltoheptaose), encoded by IAJMOOJM_01698.
- maltose + Maltotriose -> D-glucopyranose + Maltotetraose in the cytosol. Amylomaltase (maltotriose), encoded by IAJMOOJM_03112.
- Glycogen -> Branching glycogen in the cytosol. 1,4-alpha-glucan branching enzyme (glycogen -> bglycogen), encoded by IAJMOOJM_03086.
- Branching glycogen + phosphate -> D-glucopyranose 1-phosphate(2-) in the cytosol. Glycogen phosphorylase, encoded by IAJMOOJM_03111 or IAJMOOJM_03090.
- Branching glycogen -> Glycogen in the cytosol. 1,4-alpha-glucan branching enzyme (glycogen -> bglycogen), encoded by IAJMOOJM_03087.
- 0.000223 (6R)-10-formyltetrahydrofolate(2-) [cytosol] + 0.000223 2-demethylmenaquinol-8 [cytosol] + 2.5e-05 di-mu-sulfido-diiron(2+) [cytosol] + 0.000248 tetra-mu3-sulfido-tetrairon(2+) [cytosol] + 0.000223 5-Methyltetrahydrofolate [cytosol] + 0.000279 acetyl-CoA(4-) [cytosol] + 0.000223 cobamamide [cytosol] + 0.499149 L-alanine [cytosol] + 0.000223 (S)-S-adenosyl-L-methionine [cytosol] + 0.28742 L-argininium(1+) [cytosol] + 0.234232 L-asparagine [cytosol] + 0.234232 L-aspartate(1-) [cytosol] + 75.5522 ATP(4-) [cytosol] + 2e-06 biotinate [cytosol] + 0.004952 calcium(2+) [cytosol] + 0.000223 chorismate(2-) [cytosol] + 0.004952 chloride [cytosol] + 0.002944 Cardiolipin (tetrahexadecanoyl, n-C16:0) [periplasm] + 0.00229 Cardiolipin (tetrahexadec-9-enoyl, n-C16:1) [periplasm] + 0.00118 Cardiolipin (tetraoctadec-11-enoyl, n-C18:1) [periplasm] + 0.000168 coenzyme A(4-) [cytosol] + 2.4e-05 cobalt(2+) [cytosol] + 0.008151 Core oligosaccharide lipid A [extracellular space] + 0.129799 CTP(4-) [cytosol] + 0.000674 copper(2+) [cytosol] + 0.088988 L-cysteine zwitterion [cytosol] + 0.024805 dATP(4-) [cytosol] + 0.025612 dCTP(4-) [cytosol] + 0.025612 dGTP(4-) [cytosol] + 0.024805 dTTP(4-) [cytosol] + 0.000223 enterobactin [cytosol] + 0.000223 FAD [cytosol] + 0.006388 iron(2+) [cytosol] + 0.007428 iron(3+) [cytosol] + 0.255712 L-glutamine [cytosol] + 0.255712 L-glutamate(1-) [cytosol] + 0.595297 glycine [cytosol] + 0.154187 Glycogen [cytosol] + 0.000223 glutathionate(1-) [cytosol] + 0.209121 GTP(4-) [cytosol] + 70.0288 H2O [cytosol] + 0.000223 ferroheme o(2-) [cytosol] + 0.092056 L-histidine zwitterion [cytosol] + 0.282306 L-isoleucine zwitterion [cytosol] + 0.18569 potassium(1+) [cytosol] + 0.437778 L-leucine zwitterion [cytosol] + 3e-06 Lipoate (protein bound) [cytosol] + 0.333448 L-lysinium(1+) [cytosol] + 3.1e-05 malonyl-CoA(5-) [cytosol] + 0.149336 L-methionine [cytosol] + 0.008253 magnesium(2+) [cytosol] + 0.000223 (6R)-5,10-methylenetetrahydrofolate(2-) [cytosol] + 0.000658 manganese(2+) [cytosol] + 7e-06 molybdate [cytosol] + 7e-06 Molybdopterin cytosine dinucleotide [cytosol] + 7e-06 Molybdopterin guanine dinucleotide [cytosol] + 0.000223 menaquinol-8 [cytosol] + 0.001345 Two linked disacharide tripeptide murein units (uncrosslinked, middle of chain) [periplasm] + 0.000605 Two disacharide linked murein units, tripeptide crosslinked tetrapeptide (A2pm->D-ala) (middle of chain) [periplasm] + 0.005381 Two linked disacharide tetrapeptide murein units (uncrosslinked, middle of chain) [periplasm] + 0.005448 Two disacharide linked murein units, tetrapeptide corsslinked tetrapeptide (A2pm->D-ala) (middle of chain) [periplasm] + 0.000673 Three disacharide linked murein units (tetrapeptide crosslinked tetrapeptide (A2pm->D-ala) & tetrapeptide corsslinked tetrapeptide (A2pm->D-ala)) (middle of chain) [periplasm] + 0.001787 NAD(1-) [cytosol] + 4.5e-05 NADH(2-) [cytosol] + 0.000112 NADP(3-) [cytosol] + 0.000335 NADPH(4-) [cytosol] + 0.012379 ammonium [cytosol] + 0.000307 nickel(2+) [cytosol] + 0.044164 1,2-dihexadecanoyl-sn-glycero-3-phosphoethanolamine zwitterion [periplasm] + 0.03435 Phosphatidylethanolamine (dihexadec-9enoyl, n-C16:1) [periplasm] + 0.017704 Phosphatidylethanolamine (dioctadec-11-enoyl, n-C18:1) [periplasm] + 0.010599 Phosphatidylglycerol (dihexadecanoyl, n-C16:0) [periplasm] + 0.008244 Phosphatidylglycerol (dihexadec-9-enoyl, n-C16:1) [periplasm] + 0.004249 Phosphatidylglycerol (dioctadec-11-enoyl, n-C18:1) [periplasm] + 0.180021 L-phenylalanine zwitterion [cytosol] + 0.000223 ferroheme b(2-) [cytosol] + 0.214798 L-proline [cytosol] + 0.03327 1,4-butanediammonium [cytosol] + 0.000223 pyridoxal 5'-phosphate(2-) [cytosol] + 0.000223 ubiquinol-8 [cytosol] + 0.000223 riboflavin [cytosol] + 0.209684 L-serine [cytosol] + 0.000223 siroheme(8-) [cytosol] + 0.004126 sulfate [cytosol] + 0.006744 spermidine(3+) [cytosol] + 9.8e-05 succinyl-CoA(5-) [cytosol] + 0.000223 (6S)-5,6,7,8-tetrahydrofolate(2-) [cytosol] + 0.000223 thiamine(1+) diphosphate(3-) [cytosol] + 0.246506 L-threonine zwitterion [cytosol] + 0.055234 L-tryptophan zwitterion [cytosol] + 0.133993 L-tyrosine [cytosol] + 5.5e-05 ditrans,polycis-undecaprenyl diphosphate(3-) [cytosol] + 0.140101 UTP(4-) [cytosol] + 0.411184 L-valine zwitterion [cytosol] + 0.000324 zinc(2+) [cytosol] -> 75.3772 ADP(3-) [cytosol] + 75.3772 hydron [cytosol] + 75.3732 phosphate [cytosol] + 0.749831 diphosphate(3-) [cytosol]. Biomass reaction, no gene assigned.
- ADP(3-) + Reduced thioredoxin -> dADP(3-) + H2O + Oxidized thioredoxin in the cytosol. Ribonucleoside-diphosphate reductase (ADP), encoded by (IAJMOOJM_03941 and IAJMOOJM_04272 and IAJMOOJM_04271) or (IAJMOOJM_02707 and IAJMOOJM_04272 and IAJMOOJM_04271).
- hydron + NADPH(4-) + Oxidized thioredoxin -> NADP(3-) + Reduced thioredoxin in the cytosol. Thioredoxin reductase (NADPH), encoded by (IAJMOOJM_01176 and IAJMOOJM_02707) or (IAJMOOJM_03941 and IAJMOOJM_01176).
- CDP(3-) + Reduced thioredoxin -> dCDP(3-) + H2O + Oxidized thioredoxin in the cytosol. Ribonucleoside-diphosphate reductase (CDP), encoded by (IAJMOOJM_02707 and IAJMOOJM_04272 and IAJMOOJM_04271) or (IAJMOOJM_03941 and IAJMOOJM_04272 and IAJMOOJM_04271).
- Reduced thioredoxin + UDP(3-) -> dUDP(3-) + H2O + Oxidized thioredoxin in the cytosol. Ribonucleoside-diphosphate reductase (UDP), encoded by (IAJMOOJM_02707 and IAJMOOJM_04272 and IAJMOOJM_04271) or (IAJMOOJM_04272 and IAJMOOJM_04271 and IAJMOOJM_03941).
- 3'-phosphonato-5'-adenylyl sulfate(4-) + Reduced thioredoxin -> 2 hydron + adenosine 3',5'-bismonophosphate(4-) + sulfite + Oxidized thioredoxin in the cytosol. Phosphoadenylyl-sulfate reductase (thioredoxin), encoded by (IAJMOOJM_03941 and IAJMOOJM_03800) or (IAJMOOJM_02707 and IAJMOOJM_03800).
- ATP(4-) + FMN + hydron -> FAD + diphosphate(3-) in the cytosol. FMN adenylyltransferase, encoded by IAJMOOJM_02050.
- L-Glutamyl-tRNA(Glu) + hydron + NADPH(4-) -> (S)-4-amino-5-oxopentanoic acid + NADP(3-) + TRNA (Glu) in the cytosol. Glutamyl-tRNA reductase, encoded by IAJMOOJM_00832.
- ATP(4-) + L-glutamate(1-) + TRNA (Glu) -> adenosine 5'-monophosphate(2-) + L-Glutamyl-tRNA(Glu) + diphosphate(3-) in the cytosol. Glutamyl-tRNA synthetase, encoded by IAJMOOJM_04122.
- L-glutamate(1-) + H2O + NADP(3-) <-> 2-oxoglutarate(2-) + hydron + NADPH(4-) + ammonium in the cytosol. glutamate dehydrogenase (NADP), encoded by IAJMOOJM_00351 or (IAJMOOJM_03319 and IAJMOOJM_03320).
- Acetyl-ACP + hydron + Malonyl-[acyl-carrier protein] -> Acyl carrier protein + Acetoacetyl-ACP + CO2 in the cytosol. Beta-ketoacyl-ACP synthase, encoded by IAJMOOJM_04182 or IAJMOOJM_00926.
- Acyl carrier protein + ATP(4-) + tetradecanoate -> adenosine 5'-monophosphate(2-) + Myristoyl-ACP (n-C14:0ACP) + diphosphate(3-) in the cytosol. Acyl-[acyl-carrier-protein] synthetase (n-C14:0), encoded by IAJMOOJM_00927 and IAJMOOJM_03733.
- KDO(2)-lipid IV(A) with laurate + Myristoyl-ACP (n-C14:0ACP) -> Acyl carrier protein + (Kdo)2-lipid A(6-) (E. coli) in the cytosol. Endotoxin Synthesis (myristoyl transferase), encoded by IAJMOOJM_00265.
- Acyl carrier protein + malonyl-CoA(5-) <-> coenzyme A(4-) + Malonyl-[acyl-carrier protein] in the cytosol. Malonyl-CoA-ACP transacylase, encoded by IAJMOOJM_00927 and IAJMOOJM_00929.
- hydron + Malonyl-[acyl-carrier protein] -> Acetyl-ACP + CO2 in the cytosol. Malonyl-ACP decarboxylase, encoded by IAJMOOJM_04182.
- Acyl carrier protein + acetyl-CoA(4-) <-> Acetyl-ACP + coenzyme A(4-) in the cytosol. Acetyl-CoA ACP transacylase, encoded by IAJMOOJM_00927 and IAJMOOJM_00930.
- Apoprotein + coenzyme A(4-) -> Acyl carrier protein + hydron + adenosine 3',5'-bismonophosphate(4-) in the cytosol. Acyl-carrier protein synthase, encoded by IAJMOOJM_03960 or IAJMOOJM_03042.
- Acyl carrier protein + ATP(4-) + myristoleate -> adenosine 5'-monophosphate(2-) + diphosphate(3-) + Cis-tetradec-7-enoyl-[acyl-carrier protein] (n-C14:1) in the cytosol. Acyl-[acyl-carrier-protein] synthetase  (n-C14:1), encoded by IAJMOOJM_00927 and IAJMOOJM_03733.
- hydron + Malonyl-[acyl-carrier protein] + Cis-tetradec-7-enoyl-[acyl-carrier protein] (n-C14:1) -> 3-oxo-cis-palm-9-eoyl-[acyl-carrier protein] + Acyl carrier protein + CO2 in the cytosol. 3-oxoacyl-[acyl-carrier-protein] synthase (n-C16:1), encoded by IAJMOOJM_04182.
- 3-oxo-cis-palm-9-eoyl-[acyl-carrier protein] + hydron + NADPH(4-) -> (R)-3-hydroxy-cis-palm-9-eoyl-[acyl-carrier protein] + NADP(3-) in the cytosol. 3-oxoacyl-[acyl-carrier-protein] reductase (n-C16:1), encoded by IAJMOOJM_00928.
- (R)-3-hydroxy-cis-palm-9-eoyl-[acyl-carrier protein] -> H2O + Trans-3-cis-9-palmitoleoyl-[acyl-carrier protein] in the cytosol. 3-hydroxyacyl-[acyl-carrier-protein] dehydratase (n-C16:1), encoded by IAJMOOJM_01110 or IAJMOOJM_01906.
- hydron + NADH(2-) + Trans-3-cis-9-palmitoleoyl-[acyl-carrier protein] -> Cis-hexadec-9-enoyl-[acyl-carrier protein] (n-C16:1) + NAD(1-) in the cytosol. Enoyl-[acyl-carrier-protein] reductase (NADH) (n-C16:1), encoded by IAJMOOJM_00749.
- Cis-hexadec-9-enoyl-[acyl-carrier protein] (n-C16:1) + (KDO)2-lipid IVA(6-) -> Acyl carrier protein + KDO(2)-lipid IV(A) with palmitoleoyl in the cytosol. Endotoxin Synthesis (palmitoleoyl ACP), encoded by IAJMOOJM_04142.
- Acyl carrier protein + ATP(4-) + hexadecanoate -> adenosine 5'-monophosphate(2-) + Palmitoyl-ACP (n-C16:0ACP) + diphosphate(3-) in the cytosol. Acyl-[acyl-carrier-protein] synthetase  (n-C16:0), encoded by IAJMOOJM_00927 and IAJMOOJM_03733.
- sn-glycerol 3-phosphate(2-) + Palmitoyl-ACP (n-C16:0ACP) -> 1-palmitoyl-sn-glycerol 3-phosphate(2-) + Acyl carrier protein in the cytosol. Glycerol-3-phosphate acyltransferase (C16:0), encoded by IAJMOOJM_00927 and IAJMOOJM_02417.
- 1-palmitoyl-sn-glycerol 3-phosphate(2-) + Palmitoyl-ACP (n-C16:0ACP) -> Acyl carrier protein + 1,2-dihexadecanoyl-sn-glycerol-3-phosphate(2-) in the cytosol. 1-hexadecanoyl-sn-glycerol 3-phosphate O-acyltransferase (n-C16:0), encoded by IAJMOOJM_03521.
- Acyl carrier protein + ATP(4-) + palmitoleate -> adenosine 5'-monophosphate(2-) + Cis-hexadec-9-enoyl-[acyl-carrier protein] (n-C16:1) + diphosphate(3-) in the cytosol. Acyl-[acyl-carrier-protein] synthetase  (n-C16:1), encoded by IAJMOOJM_03733 and IAJMOOJM_00927.
- hydron + Cis-hexadec-9-enoyl-[acyl-carrier protein] (n-C16:1) + Malonyl-[acyl-carrier protein] -> 3-oxo-cis-vacc-11-enoyl-[acyl-carrier protein] + Acyl carrier protein + CO2 in the cytosol. 3-oxoacyl-[acyl-carrier-protein] synthase (n-C18:1), encoded by IAJMOOJM_00926.
- 3-oxo-cis-vacc-11-enoyl-[acyl-carrier protein] + hydron + NADPH(4-) -> (R)-3-hydroxy-cis-vacc-11-enoyl-[acyl-carrier protein] + NADP(3-) in the cytosol. 3-oxoacyl-[acyl-carrier-protein] reductase (n-C18:1), encoded by IAJMOOJM_00928.
- (R)-3-hydroxy-cis-vacc-11-enoyl-[acyl-carrier protein] -> H2O + Trans-3-cis-11-vacceoyl-[acyl-carrier protein] in the cytosol. 3-hydroxyacyl-[acyl-carrier-protein] dehydratase (n-C18:1), encoded by IAJMOOJM_01110 or IAJMOOJM_01906.
- hydron + NADH(2-) + Trans-3-cis-11-vacceoyl-[acyl-carrier protein] -> NAD(1-) + Cis-octadec-11-enoyl-[acyl-carrier protein] (n-C18:1) in the cytosol. Enoyl-[acyl-carrier-protein] reductase (NADH) (n-C18:1), encoded by IAJMOOJM_00749.
- sn-glycerol 3-phosphate(2-) + Cis-octadec-11-enoyl-[acyl-carrier protein] (n-C18:1) -> 1-octadec-11-enoyl-sn-glycerol 3-phosphate + Acyl carrier protein in the cytosol. Glycerol-3-phosphate acyltransferase (C18:1), encoded by IAJMOOJM_00927 and IAJMOOJM_02417.
- 1-octadec-11-enoyl-sn-glycerol 3-phosphate + Cis-octadec-11-enoyl-[acyl-carrier protein] (n-C18:1) -> Acyl carrier protein + 1,2-dioctadec-11-enoyl-sn-glycerol 3-phosphate in the cytosol. 1-octadec-7-enoyl-sn-glycerol 3-phosphate O-acyltransferase (n-C18:1), encoded by IAJMOOJM_03521.
- (R)-3-Hydroxytetradecanoyl-[acyl-carrier protein] + UDP-N-acetyl-alpha-D-glucosamine(2-) <-> Acyl carrier protein + UDP-3-O-[(3R)-3-hydroxytetradecanoyl]-N-acetylglucosamine(2-) in the cytosol. UDP-N-acetylglucosamine acyltransferase, encoded by IAJMOOJM_00927 and IAJMOOJM_01905.
- Acyl carrier protein + ATP(4-) + oleate -> adenosine 5'-monophosphate(2-) + Cis-octadec-11-enoyl-[acyl-carrier protein] (n-C18:1) + diphosphate(3-) in the cytosol. Acyl-[acyl-carrier-protein] synthetase  (n-C18:1), encoded by IAJMOOJM_00927 and IAJMOOJM_03733.
- hydron + Cis-octadec-11-enoyl-[acyl-carrier protein] (n-C18:1) + phosphate -> Acyl carrier protein + Octadecanoyl-phosphate (n-C18:1) in the cytosol. Acyl-(acyl carrier protein):phosphate acyltransferase (C18:1), encoded by IAJMOOJM_00927 and IAJMOOJM_00931.
- Acyl carrier protein + ATP(4-) + decanoate -> adenosine 5'-monophosphate(2-) + Decanoyl-ACP (n-C10:0ACP) + diphosphate(3-) in the cytosol. Acyl-[acyl-carrier-protein] synthetase  (n-C10:0), encoded by IAJMOOJM_00927 and IAJMOOJM_03733.
- Decanoyl-ACP (n-C10:0ACP) + hydron + Malonyl-[acyl-carrier protein] -> 3-Oxododecanoyl-[acyl-carrier protein] + Acyl carrier protein + CO2 in the cytosol. 3-oxoacyl-[acyl-carrier-protein] synthase (n-C12:0), encoded by IAJMOOJM_00926 or IAJMOOJM_04182.
- 3-Oxododecanoyl-[acyl-carrier protein] + hydron + NADPH(4-) <-> (R)-3-Hydroxydodecanoyl-[acyl-carrier protein] + NADP(3-) in the cytosol. 3-oxoacyl-[acyl-carrier-protein] reductase (n-C12:0), encoded by IAJMOOJM_00928.
- (R)-3-Hydroxydodecanoyl-[acyl-carrier protein] -> H2O + Trans-Dodec-2-enoyl-[acyl-carrier protein] in the cytosol. 3-hydroxyacyl-[acyl-carrier-protein] dehydratase (n-C12:0), encoded by IAJMOOJM_01906 or IAJMOOJM_01110.
- hydron + NADPH(4-) + Trans-Dodec-2-enoyl-[acyl-carrier protein] -> Dodecanoyl-ACP (n-C12:0ACP) + NADP(3-) in the cytosol. Enoyl-[acyl-carrier-protein] reductase (NADPH) (n-C12:0), encoded by IAJMOOJM_00749.
- Dodecanoyl-ACP (n-C12:0ACP) + (KDO)2-lipid IVA(6-) -> Acyl carrier protein + KDO(2)-lipid IV(A) with laurate in the cytosol. Endotoxin Synthesis (lauroyl transferase), encoded by IAJMOOJM_00968.
- Acyl carrier protein + ATP(4-) + octanoate -> adenosine 5'-monophosphate(2-) + Octanoyl-ACP (n-C8:0ACP) + diphosphate(3-) in the cytosol. Acyl-[acyl-carrier-protein] synthetase  (n-C8:0), encoded by IAJMOOJM_00927 and IAJMOOJM_03733.
- hydron + Malonyl-[acyl-carrier protein] + Octanoyl-ACP (n-C8:0ACP) -> 3-Oxodecanoyl-[acyl-carrier protein] + Acyl carrier protein + CO2 in the cytosol. 3-oxoacyl-[acyl-carrier-protein] synthase (n-C10:0), encoded by IAJMOOJM_04182 or IAJMOOJM_00926.
- 3-Oxodecanoyl-[acyl-carrier protein] + hydron + NADPH(4-) <-> (R)-3-Hydroxydecanoyl-[acyl-carrier protein] + NADP(3-) in the cytosol. 3-oxoacyl-[acyl-carrier-protein] reductase (n-C10:0), encoded by IAJMOOJM_00928.
- (R)-3-Hydroxydecanoyl-[acyl-carrier protein] -> H2O + Trans-Dec-2-enoyl-[acyl-carrier protein] in the cytosol. 3-hydroxyacyl-[acyl-carrier-protein] dehydratase (n-C10:0), encoded by IAJMOOJM_01110 or IAJMOOJM_01906.
- Trans-Dec-2-enoyl-[acyl-carrier protein] <-> Cis-dec-3-enoyl-[acyl-carrier protein] (n-C10:1) in the cytosol. Trans-2-decenoyl-ACP isomerase, encoded by IAJMOOJM_01110.
- Cis-dec-3-enoyl-[acyl-carrier protein] (n-C10:1) + hydron + Malonyl-[acyl-carrier protein] -> 3-oxo-cis-dodec-5-enoyl-[acyl-carrier protein] + Acyl carrier protein + CO2 in the cytosol. 3-oxoacyl-[acyl-carrier-protein] synthase (n-C12:1), encoded by IAJMOOJM_04182.
- 3-oxo-cis-dodec-5-enoyl-[acyl-carrier protein] + hydron + NADPH(4-) -> (R)-3-hydroxy-cis-dodec-5-enoyl-[acyl-carrier protein] + NADP(3-) in the cytosol. 3-oxoacyl-[acyl-carrier-protein] reductase (n-C12:1), encoded by IAJMOOJM_00928.
- (R)-3-hydroxy-cis-dodec-5-enoyl-[acyl-carrier protein] -> H2O + Trans-3-cis-5-dodecenoyl-[acyl-carrier protein] in the cytosol. 3-hydroxyacyl-[acyl-carrier-protein] dehydratase (n-C12:1), encoded by IAJMOOJM_01110 or IAJMOOJM_01906.
- hydron + NADPH(4-) + Trans-3-cis-5-dodecenoyl-[acyl-carrier protein] -> Cis-dodec-5-enoyl-[acyl-carrier protein] (n-C12:1) + NADP(3-) in the cytosol. Enoyl-[acyl-carrier-protein] reductase (NADPH) (n-C12:1), encoded by IAJMOOJM_00749.
- Cis-dodec-5-enoyl-[acyl-carrier protein] (n-C12:1) + hydron + Malonyl-[acyl-carrier protein] -> 3-oxo-cis-myristol-7-eoyl-[acyl-carrier protein] + Acyl carrier protein + CO2 in the cytosol. 3-oxoacyl-[acyl-carrier-protein] synthase (n-C14:1), encoded by IAJMOOJM_04182.
- 3-oxo-cis-myristol-7-eoyl-[acyl-carrier protein] + hydron + NADPH(4-) -> (R)-3-hydroxy-cis-myristol-7-eoyl-[acyl-carrier protein] + NADP(3-) in the cytosol. 3-oxoacyl-[acyl-carrier-protein] reductase (n-C14:1), encoded by IAJMOOJM_00928.
- (R)-3-hydroxy-cis-myristol-7-eoyl-[acyl-carrier protein] -> H2O + Trans-3-cis-7-myristoleoyl-[acyl-carrier protein] in the cytosol. 3-hydroxyacyl-[acyl-carrier-protein] dehydratase (n-C14:1), encoded by IAJMOOJM_01110 or IAJMOOJM_01906.
- hydron + NADPH(4-) + Trans-3-cis-7-myristoleoyl-[acyl-carrier protein] -> NADP(3-) + Cis-tetradec-7-enoyl-[acyl-carrier protein] (n-C14:1) in the cytosol. Enoyl-[acyl-carrier-protein] reductase (NADPH) (n-C14:1), encoded by IAJMOOJM_00749.
- sn-glycerol 3-phosphate(2-) + Cis-tetradec-7-enoyl-[acyl-carrier protein] (n-C14:1) -> 1-tetradec-7-enoyl-sn-glycerol 3-phosphate + Acyl carrier protein in the cytosol. Glycerol-3-phosphate acyltransferase (C14:1), encoded by IAJMOOJM_00927 and IAJMOOJM_02417.
- 1-tetradec-7-enoyl-sn-glycerol 3-phosphate + Cis-tetradec-7-enoyl-[acyl-carrier protein] (n-C14:1) -> Acyl carrier protein + 1,2-ditetradec-7-enoyl-sn-glycerol 3-phosphate in the cytosol. 1-tetradec-7-enoyl-sn-glycerol 3-phosphate O-acyltransferase (n-C14:1), encoded by IAJMOOJM_03521.
- Acyl carrier protein + ATP(4-) + octadecanoate -> adenosine 5'-monophosphate(2-) + Octadecanoyl-ACP (n-C18:0ACP) + diphosphate(3-) in the cytosol. Acyl-[acyl-carrier-protein] synthetase  (n-C18:0), encoded by IAJMOOJM_00927 and IAJMOOJM_03733.
- sn-glycerol 3-phosphate(2-) + Octadecanoyl-ACP (n-C18:0ACP) -> 1-stearoyl-sn-glycero-3-phosphate(2-) + Acyl carrier protein in the cytosol. Glycerol-3-phosphate acyltransferase (C18:0), encoded by IAJMOOJM_00927 and IAJMOOJM_02417.
- 1-stearoyl-sn-glycero-3-phosphate(2-) + Octadecanoyl-ACP (n-C18:0ACP) -> Acyl carrier protein + 1,2-dioctadecanoyl-sn-glycerol 3-phosphate in the cytosol. 1-octadecanoyl-sn-glycerol 3-phosphate O-acyltransferase (n-C18:0), encoded by IAJMOOJM_03521.
- Acyl carrier protein + ATP(4-) + dodecanoate -> adenosine 5'-monophosphate(2-) + Dodecanoyl-ACP (n-C12:0ACP) + diphosphate(3-) in the cytosol. Acyl-[acyl-carrier-protein] synthetase  (n-C12:0), encoded by IAJMOOJM_00927 and IAJMOOJM_03733.
- 1-lauroyl-sn-glycerol 3-phosphate(2-) + Dodecanoyl-ACP (n-C12:0ACP) -> Acyl carrier protein + 1,2-didodecanoyl-sn-glycerol 3-phosphate in the cytosol. 1-tetradecanoyl-sn-glycerol 3-phosphate O-acyltransferase (n-C12:0), encoded by IAJMOOJM_03521.
- H2O + 1,2-didodecanoyl-sn-glycerol 3-phosphate -> 1,2-dilauroyl-sn-glycerol + phosphate in the cytosol. Phosphatidate phosphatase (n-C12:0), encoded by IAJMOOJM_00760.
- 1,2-dilauroyl-sn-glycerol + ATP(4-) -> ADP(3-) + hydron + 1,2-didodecanoyl-sn-glycerol 3-phosphate in the cytosol. Diacylglycerol kinase (n-C12:0), encoded by IAJMOOJM_02416.
- CTP(4-) + hydron + 1,2-didodecanoyl-sn-glycerol 3-phosphate -> CDP-1,2-didodecanoylglycerol + diphosphate(3-) in the cytosol. CDP-diacylglycerol synthetase (n-C12:0), encoded by IAJMOOJM_00680.
- CDP-1,2-didodecanoylglycerol + sn-glycerol 3-phosphate(2-) -> cytidine 5'-monophosphate(2-) + hydron + Phosphatidylglycerophosphate (didodecanoyl, n-C12:0) in the cytosol. Phosphatidylglycerol synthase (n-C12:0), encoded by IAJMOOJM_00209.
- H2O + Phosphatidylglycerophosphate (didodecanoyl, n-C12:0) -> Phosphatidylglycerol (didodecanoyl, n-C12:0) + phosphate in the cytosol. Phosphatidylglycerol phosphate phosphatase (n-C14:0), encoded by IAJMOOJM_01680 or IAJMOOJM_00760.
- 2-Acyl-sn-glycero-3-phosphoglycerol (n-C12:0) + Phosphatidylglycerol (didodecanoyl, n-C12:0) -> Acyl phosphatidylglycerol (n-C12:0) + sn-glycero-3-phosphoglycerol(1-) in the cytosol. Lysophospholipase L2 (acyltransferase, 2-acyl-glycerophosphoglycerol, n-C12:0), encoded by IAJMOOJM_02660.
- 2-Acyl-sn-glycero-3-phosphoethanolamine (n-C12:0) + Phosphatidylglycerol (didodecanoyl, n-C12:0) -> Acyl phosphatidylglycerol (n-C12:0) + glycerophosphatidylethanolamine in the cytosol. Lysophospholipase L2 (acyltransferase, 2-acyl-glycerophosphoethanolamine, n-C12:0), encoded by IAJMOOJM_02660.
- FAD + hydron + NADH(2-) -> FADH2(2-) + NAD(1-) in the cytosol. FAD reductase, encoded by IAJMOOJM_02643.
- FADH2(2-) + 2 iron(3+) -> FAD + 2 iron(2+) + 2 hydron in the cytosol. Fe(III) reduction, encoded by IAJMOOJM_02643.
- iron(2+) + Sirohydrochlorin -> 3 hydron + siroheme(8-) in the cytosol. Sirohydrochlorin ferrochelatase, encoded by IAJMOOJM_03162.
- FMN + hydron + NADPH(4-) -> FMNH2(2-) + NADP(3-) in the cytosol. FMN reductase, encoded by IAJMOOJM_02643 or IAJMOOJM_01127 or (IAJMOOJM_03798 and IAJMOOJM_03799).
- FMNH2(2-) + isethionate + dioxygen -> FMN + (Z)-1,2-ethenediol + H2O + hydron + sulfite in the cytosol. FMNH2-dependent monooxygenase, encoded by IAJMOOJM_01129.
- FMN + H2O -> phosphate + riboflavin in the cytosol. Acid phosphatase (FMN), encoded by IAJMOOJM_02672 or IAJMOOJM_01647 or IAJMOOJM_01269.
- ATP(4-) + riboflavin -> ADP(3-) + FMN + hydron in the cytosol. Riboflavin kinase, encoded by IAJMOOJM_02050.
- FMN + hydron + NADH(2-) -> FMNH2(2-) + NAD(1-) in the cytosol. FMN reductase, encoded by IAJMOOJM_01127 or IAJMOOJM_02643.
- ethanesulfonate + FMNH2(2-) + dioxygen -> acetaldehyde + FMN + H2O + hydron + sulfite in the cytosol. FMNH2-dependent monooxygenase (ethanesulfonate), encoded by IAJMOOJM_01129.
- 2 hydron + (6R)-5,10-methylenetetrahydrofolate(2-) + NADH(2-) -> 5-Methyltetrahydrofolate + NAD(1-) in the cytosol. 5,10-methylenetetrahydrofolate reductase (NADH), encoded by IAJMOOJM_02524.
- 5-Methyltetrahydrofolate + L-homocysteine zwitterion -> hydron + L-methionine + (6S)-5,6,7,8-tetrahydrofolate(2-) in the cytosol. Methionine synthase, encoded by IAJMOOJM_02445 or IAJMOOJM_02656.
- acetyl-CoA(4-) + hydron + Malonyl-[acyl-carrier protein] -> Acetoacetyl-ACP + CO2 + coenzyme A(4-) in the cytosol. Beta-ketoacyl-ACP synthase (2), encoded by IAJMOOJM_00930.
- Acetoacetyl-ACP + hydron + NADPH(4-) <-> (3R)-3-Hydroxyacyl-[acyl-carrier protein] + NADP(3-) in the cytosol. 3-oxoacyl-[acyl-carrier-protein] reductase (n-C4:0), encoded by IAJMOOJM_00928.
- (3R)-3-Hydroxyacyl-[acyl-carrier protein] -> But-2-enoyl-[acyl-carrier protein] + H2O in the cytosol. 3-hydroxyacyl-[acyl-carrier-protein] dehydratase (n-C4:0), encoded by IAJMOOJM_01110 or IAJMOOJM_01906.
- But-2-enoyl-[acyl-carrier protein] + hydron + NADPH(4-) -> Butyryl-ACP (n-C4:0ACP) + NADP(3-) in the cytosol. Enoyl-[acyl-carrier-protein] reductase (NADPH) (n-C4:0), encoded by IAJMOOJM_00749.
- Butyryl-ACP (n-C4:0ACP) + hydron + Malonyl-[acyl-carrier protein] -> 3-Oxohexanoyl-[acyl-carrier protein] + Acyl carrier protein + CO2 in the cytosol. 3-oxoacyl-[acyl-carrier-protein] synthase (n-C6:0), encoded by IAJMOOJM_00926 or IAJMOOJM_04182.
- 3-Oxohexanoyl-[acyl-carrier protein] + hydron + NADPH(4-) <-> (R)-3-Hydroxyhexanoyl-[acyl-carrier protein] + NADP(3-) in the cytosol. 3-oxoacyl-[acyl-carrier-protein] reductase (n-C6:0), encoded by IAJMOOJM_00928.
- (R)-3-Hydroxyhexanoyl-[acyl-carrier protein] -> H2O + Trans-Hex-2-enoyl-[acyl-carrier protein] in the cytosol. 3-hydroxyacyl-[acyl-carrier-protein] dehydratase (n-C6:0), encoded by IAJMOOJM_01110 or IAJMOOJM_01906.
- hydron + NADPH(4-) + Trans-Hex-2-enoyl-[acyl-carrier protein] -> Hexanoyl-ACP (n-C6:0ACP) + NADP(3-) in the cytosol. Enoyl-[acyl-carrier-protein] reductase (NADPH) (n-C6:0), encoded by IAJMOOJM_00749.
- hydron + Hexanoyl-ACP (n-C6:0ACP) + Malonyl-[acyl-carrier protein] -> 3-Oxooctanoyl-[acyl-carrier protein] + Acyl carrier protein + CO2 in the cytosol. 3-oxoacyl-[acyl-carrier-protein] synthase (n-C8:0), encoded by IAJMOOJM_04182 or IAJMOOJM_00926.
- 3-Oxooctanoyl-[acyl-carrier protein] + hydron + NADPH(4-) <-> (R)-3-Hydroxyoctanoyl-[acyl-carrier protein] + NADP(3-) in the cytosol. 3-oxoacyl-[acyl-carrier-protein] reductase (n-C8:0), encoded by IAJMOOJM_00928.
- (R)-3-Hydroxyoctanoyl-[acyl-carrier protein] -> H2O + Trans-Oct-2-enoyl-[acyl-carrier protein] in the cytosol. 3-hydroxyacyl-[acyl-carrier-protein] dehydratase (n-C8:0), encoded by IAJMOOJM_01110 or IAJMOOJM_01906.
- hydron + NADPH(4-) + Trans-Oct-2-enoyl-[acyl-carrier protein] -> NADP(3-) + Octanoyl-ACP (n-C8:0ACP) in the cytosol. Enoyl-[acyl-carrier-protein] reductase (NADPH) (n-C8:0), encoded by IAJMOOJM_00749.
- H2O + Octanoyl-ACP (n-C8:0ACP) -> Acyl carrier protein + hydron + octanoate in the cytosol. Fatty-acyl-ACP hydrolase, encoded by IAJMOOJM_01696.
- CTP(4-) + hydron + 1,2-dihexadec-9-enoyl-sn-glycerol 3-phosphate -> CDP-1,2-dihexadec-9-enoylglycerol + diphosphate(3-) in the cytosol. CDP-diacylglycerol synthetase (n-C16:1), encoded by IAJMOOJM_01911.
- CDP-1,2-dihexadec-9-enoylglycerol + H2O -> cytidine 5'-monophosphate(2-) + 2 hydron + 1,2-dihexadec-9-enoyl-sn-glycerol 3-phosphate in the cytosol. CDP-Diacylglycerol pyrophostatase (n-C16:1), encoded by IAJMOOJM_02556.
- H2O + 1,2-dihexadec-9-enoyl-sn-glycerol 3-phosphate -> 1,2-di-palmitoleoyl-2-sn-glycerol + phosphate in the cytosol. Phosphatidate phosphatase (n-C16:1), encoded by IAJMOOJM_00760.
- 1,2-di-palmitoleoyl-2-sn-glycerol + ATP(4-) -> ADP(3-) + hydron + 1,2-dihexadec-9-enoyl-sn-glycerol 3-phosphate in the cytosol. Diacylglycerol kinase (n-C16:1), encoded by IAJMOOJM_02416.
- ADP(3-) + Glutaredoxin (reduced) -> dADP(3-) + Glutaredoxin (oxidized) + H2O in the cytosol. Ribonucleoside-diphosphate reductase (ADP) (glutaredoxin), encoded by (IAJMOOJM_03883 and IAJMOOJM_03882 and IAJMOOJM_00958) or (IAJMOOJM_03883 and IAJMOOJM_03882 and IAJMOOJM_02888) or (IAJMOOJM_01220 and IAJMOOJM_03883 and IAJMOOJM_03882) or (IAJMOOJM_03883 and IAJMOOJM_03882 and IAJMOOJM_00458).
- Glutaredoxin (oxidized) + 2 glutathionate(1-) -> Glutaredoxin (reduced) + glutathione disulfide(2-) in the cytosol. Glutaredoxin reductase, encoded by IAJMOOJM_00958 or IAJMOOJM_02888 or IAJMOOJM_00458 or IAJMOOJM_01220.
- CDP(3-) + Glutaredoxin (reduced) -> dCDP(3-) + Glutaredoxin (oxidized) + H2O in the cytosol. Ribonucleoside-diphosphate reductase (CDP) (glutaredoxin), encoded by (IAJMOOJM_01220 and IAJMOOJM_03883 and IAJMOOJM_03882) or (IAJMOOJM_03883 and IAJMOOJM_03882 and IAJMOOJM_02888) or (IAJMOOJM_03883 and IAJMOOJM_03882 and IAJMOOJM_00958) or (IAJMOOJM_03883 and IAJMOOJM_03882 and IAJMOOJM_00458).
- Glutaredoxin (reduced) + UDP(3-) -> dUDP(3-) + Glutaredoxin (oxidized) + H2O in the cytosol. Ribonucleoside-diphosphate reductase (UDP) (glutaredoxin), encoded by (IAJMOOJM_01220 and IAJMOOJM_03883 and IAJMOOJM_03882) or (IAJMOOJM_03883 and IAJMOOJM_03882 and IAJMOOJM_02888) or (IAJMOOJM_03883 and IAJMOOJM_03882 and IAJMOOJM_00458) or (IAJMOOJM_03883 and IAJMOOJM_03882 and IAJMOOJM_00958).
- Glutaredoxin (reduced) + 3'-phosphonato-5'-adenylyl sulfate(4-) -> Glutaredoxin (oxidized) + 2 hydron + adenosine 3',5'-bismonophosphate(4-) + sulfite in the cytosol. Phosphoadenylyl-sulfate reductase (glutaredoxin), encoded by (IAJMOOJM_02888 and IAJMOOJM_03800) or (IAJMOOJM_01220 and IAJMOOJM_03800) or (IAJMOOJM_00958 and IAJMOOJM_03800) or (IAJMOOJM_00458 and IAJMOOJM_03800).
- CTP(4-) + hydron + 1,2-dioctadec-11-enoyl-sn-glycerol 3-phosphate -> CDP-1,2-dioctadec-11-enoylglycerol + diphosphate(3-) in the cytosol. CDP-diacylglycerol synthetase (n-C18:1), encoded by IAJMOOJM_01911.
- CDP-1,2-dioctadec-11-enoylglycerol + H2O -> cytidine 5'-monophosphate(2-) + 2 hydron + 1,2-dioctadec-11-enoyl-sn-glycerol 3-phosphate in the cytosol. CDP-Diacylglycerol pyrophostatase (n-C18:1), encoded by IAJMOOJM_02556.
- H2O + 1,2-dioctadec-11-enoyl-sn-glycerol 3-phosphate -> 1,2-di-[(11Z)-octadecenoyl]glycerol + phosphate in the cytosol. Phosphatidate phosphatase (n-C18:1), encoded by IAJMOOJM_00760.
- 1,2-di-[(11Z)-octadecenoyl]glycerol + ATP(4-) -> ADP(3-) + hydron + 1,2-dioctadec-11-enoyl-sn-glycerol 3-phosphate in the cytosol. Diacylglycerol kinase (n-C18:1), encoded by IAJMOOJM_02416.
- hydron + NADH(2-) + Trans-3-cis-7-myristoleoyl-[acyl-carrier protein] -> NAD(1-) + Cis-tetradec-7-enoyl-[acyl-carrier protein] (n-C14:1) in the cytosol. Enoyl-[acyl-carrier-protein] reductase (NADH) (n-C14:1), encoded by IAJMOOJM_00749.
- H2O + Cis-tetradec-7-enoyl-[acyl-carrier protein] (n-C14:1) -> Acyl carrier protein + hydron + myristoleate in the cytosol. Fatty-acyl-ACP hydrolase, encoded by IAJMOOJM_01696.
- hydron + NADPH(4-) + Trans-3-cis-11-vacceoyl-[acyl-carrier protein] -> NADP(3-) + Cis-octadec-11-enoyl-[acyl-carrier protein] (n-C18:1) in the cytosol. Enoyl-[acyl-carrier-protein] reductase (NADPH) (n-C18:1), encoded by IAJMOOJM_00749.
- 3-Oxotetradecanoyl-[acyl-carrier protein] + hydron + NADPH(4-) <-> (R)-3-Hydroxytetradecanoyl-[acyl-carrier protein] + NADP(3-) in the cytosol. 3-oxoacyl-[acyl-carrier-protein] reductase (n-C14:0), encoded by IAJMOOJM_00928.
- (R)-3-Hydroxytetradecanoyl-[acyl-carrier protein] + UDP-3-O-[(3R)-3-hydroxytetradecanoyl]-alpha-D-glucosamine(1-) -> Acyl carrier protein + hydron + UDP-2,3-bis(3-hydroxytetradecanoyl)glucosamine in the cytosol. UDP-3-O-(3-hydroxymyristoyl)glucosamine acyltransferase, encoded by IAJMOOJM_01907.
- H2O + UDP-2,3-bis(3-hydroxytetradecanoyl)glucosamine -> 2 hydron + lipid X(2-) + uridine 5'-monophosphate(2-) in the cytosol. UDP-sugar hydrolase, encoded by IAJMOOJM_01569.
- CTP(4-) + hydron + 1,2-dimyrsitoylphosphatidate(2-) -> CDP-1,2-ditetradecanoylglycerol + diphosphate(3-) in the cytosol. CDP-diacylglycerol synthetase (n-C14:0), encoded by IAJMOOJM_01911.
- CDP-1,2-ditetradecanoylglycerol + L-serine -> cytidine 5'-monophosphate(2-) + hydron + Phosphatidylserine (ditetradecanoyl, n-C14:0) in the cytosol. Phosphatidylserine syntase (n-C14:0), encoded by IAJMOOJM_03938.
- hydron + Phosphatidylserine (ditetradecanoyl, n-C14:0) -> CO2 + Phosphatidylethanolamine (ditetradecanoyl, n-C14:0) in the cytosol. Phosphatidylserine decarboxylase (n-C14:0), encoded by IAJMOOJM_02305.
- CTP(4-) + hydron + 1,2-dioctadecanoyl-sn-glycerol 3-phosphate -> CDP-1,2-dioctadecanoylglycerol + diphosphate(3-) in the cytosol. CDP-diacylglycerol synthetase (n-C18:0), encoded by IAJMOOJM_01911.
- CDP-1,2-dioctadecanoylglycerol + sn-glycerol 3-phosphate(2-) -> cytidine 5'-monophosphate(2-) + hydron + Phosphatidylglycerophosphate (dioctadecanoyl, n-C18:0) in the cytosol. Phosphatidylglycerol synthase (n-C18:0), encoded by IAJMOOJM_00209.
- H2O + Phosphatidylglycerophosphate (dioctadecanoyl, n-C18:0) -> Phosphatidylglycerol (dioctadecanoyl, n-C18:0) + phosphate in the cytosol. Phosphatidylglycerol phosphate phosphatase (n-C18:0), encoded by IAJMOOJM_01680 or IAJMOOJM_00760.
- 2-Acyl-sn-glycero-3-phosphoglycerol (n-C18:0) + Phosphatidylglycerol (dioctadecanoyl, n-C18:0) -> Acyl phosphatidylglycerol (n-C18:0) + sn-glycero-3-phosphoglycerol(1-) in the cytosol. Lysophospholipase L2 (acyltransferase, 2-acyl-glycerophosphoglycerol, n-C18:0), encoded by IAJMOOJM_02660.
- 2-octadecanoyl-sn-glycero-3-phosphoethanolamine + Phosphatidylglycerol (dioctadecanoyl, n-C18:0) -> Acyl phosphatidylglycerol (n-C18:0) + glycerophosphatidylethanolamine in the cytosol. Lysophospholipase L2 (acyltransferase, 2-acyl-glycerophosphoethanolamine, n-C18:0), encoded by IAJMOOJM_02660.
- CTP(4-) + hydron + 1,2-ditetradec-7-enoyl-sn-glycerol 3-phosphate -> CDP-1,2-ditetradec-7-enoylglycerol + diphosphate(3-) in the cytosol. CDP-diacylglycerol synthetase (n-C14:1), encoded by IAJMOOJM_01911.
- CDP-1,2-ditetradec-7-enoylglycerol + H2O -> cytidine 5'-monophosphate(2-) + 2 hydron + 1,2-ditetradec-7-enoyl-sn-glycerol 3-phosphate in the cytosol. CDP-Diacylglycerol pyrophostatase (n-C14:1), encoded by IAJMOOJM_02556.
- H2O + 1,2-ditetradec-7-enoyl-sn-glycerol 3-phosphate -> 1,2-di-(7Z-tetradecenoyl)-sn-glycerol + phosphate in the cytosol. Phosphatidate phosphatase (n-C14:1), encoded by IAJMOOJM_00760.
- 1,2-di-(7Z-tetradecenoyl)-sn-glycerol + ATP(4-) -> ADP(3-) + hydron + 1,2-ditetradec-7-enoyl-sn-glycerol 3-phosphate in the cytosol. Diacylglycerol kinase (n-C14:1), encoded by IAJMOOJM_02416.
- hydron + NADH(2-) + Trans-octadec-2-enoyl-[acyl-carrier protein] -> NAD(1-) + Octadecanoyl-ACP (n-C18:0ACP) in the cytosol. Enoyl-[acyl-carrier-protein] reductase (NADH) (n-C18:0), encoded by IAJMOOJM_00749.
- hydron + Octadecanoyl-ACP (n-C18:0ACP) + phosphate -> Acyl carrier protein + Octadecanoyl-phosphate (n-C18:0) in the cytosol. Acyl-(acyl carrier protein):phosphate acyltransferase (C18:0), encoded by IAJMOOJM_00927 and IAJMOOJM_00931.